EMBL GEMs Lachnospira multipara ATCC 19207: Anaplerotic Reactions
Organism: Lachnospira multipara ATCC 19207
4 reactions and 4 genes.
The model file names no subsystems; reactions are grouped by the subsystem or pathway that their identifiers have in BiGG, VMH, KEGG or MetaCyc, so a group may be only a fragment of its pathway.

reaction | equation | compartment | EC | gene rule | PMID
ME1: Malic enzyme (NAD) | L-Malate + NAD+ -> CO2 + NADH + Pyruvate | cytosol | 1.1.1.39 | WP_027432201.1 | -
ME2: Malic enzyme (NADP) | L-Malate + NADP+ -> CO2 + NADPH + Pyruvate | cytosol | 1.1.1.40 | WP_027432201.1 | -
PPA: Inorganic diphosphatase | H2O + Diphosphate -> H+ + 2 Phosphate | cytosol | 3.6.1.1 | WP_027430416.1 or WP_027431852.1 | -
PPCK: Phosphoenolpyruvate carboxykinase | ATP + Oxaloacetate -> ADP + CO2 + Phosphoenolpyruvate | cytosol | 4.1.1.49 | WP_027432128.1 | -

Genes: WP_027432201.1, WP_027430416.1, WP_027431852.1, WP_027432128.1